ecModel_batch (SysBioChalmers/EnzymeConstrained_humanModels): Cholesterol biosynthesis 1 (Bloch pathway)
Organism: Homo sapiens
44 reactions and 18 genes.

1. (No1)
   2 H+ [cytosol] + HMG-CoA [cytosol] + 2 NADPH [cytosol] + 0.012077 prot_P04035 [extracellular] → (R)-mevalonate [cytosol] + CoA [cytosol] + 2 NADP+ [cytosol]
   Genes: HMGCR

2. (No1)
   (R)-mevalonate [cytosol] + ATP [cytosol] + 1.2684e-05 prot_Q03426 [extracellular] → (R)-5-phosphomevalonate [cytosol] + ADP [cytosol] + H+ [cytosol]
   Genes: MVK

3. (reversible) (No1)
   (R)-5-phosphomevalonate [cytosol] + ATP [cytosol] + 8.1699e-05 prot_Q15126 [extracellular] → (R)-5-diphosphomevalonate [cytosol] + ADP [cytosol]
   Genes: PMVK

4. (No1)
   (R)-5-diphosphomevalonate [cytosol] + ADP [cytosol] + 7.1225e-05 prot_Q15126 [extracellular] → (R)-5-phosphomevalonate [cytosol] + ATP [cytosol]
   Genes: PMVK

5. (No1)
   isopentenyl-pPP [cytosol] + 0.00052809 prot_Q13907 [extracellular] → dimethylallyl-PP [cytosol]
   Genes: IDI1

6. (No1)
   PPi [cytosol] + presqualene-PP [cytosol] + 8.4175e-05 prot_P37268 [extracellular] → 2 farnesyl-PP [cytosol]
   Genes: FDFT1

7. (reversible) (No1)
   2 farnesyl-PP [cytosol] + 8.4175e-05 prot_P37268 [extracellular] → PPi [cytosol] + presqualene-PP [cytosol]
   Genes: FDFT1

8. (No1)
   H+ [cytosol] + NADPH [cytosol] + presqualene-PP [cytosol] + 0.00058113 prot_P37268 [extracellular] → NADP+ [cytosol] + PPi [cytosol] + squalene [cytosol]
   Genes: FDFT1

9. (No1)
   H+ [cytosol] + NADPH [cytosol] + O2 [cytosol] + squalene [cytosol] + 0.015179 prot_Q14534 [extracellular] → H2O [cytosol] + NADP+ [cytosol] + squalene 2,3-oxide [cytosol]
   Genes: SQLE

10. (No1)
   squalene 2,3-oxide [cytosol] + 6.8144e-05 prot_P48449 [extracellular] → lanosterol [cytosol]
   Genes: LSS

11. (No1)
   H+ [cytosol] + lanosterol [cytosol] + NADPH [cytosol] + O2 [cytosol] + 0.044092 prot_Q16850 [extracellular] → 4,4-dimethyl-14alpha-hydroxymethyl-5alpha-cholesta-8,24-dien-3beta-ol [cytosol] + H2O [cytosol] + NADP+ [cytosol]
   Genes: CYP51A1

12. (No1)
   4,4-dimethyl-14alpha-hydroxymethyl-5alpha-cholesta-8,24-dien-3beta-ol [cytosol] + H+ [cytosol] + NADPH [cytosol] + O2 [cytosol] + 0.044092 prot_Q16850 [extracellular] → 4,4-dimethyl-14alpha-formyl-5alpha-cholesta-8,24-dien-3beta-ol [cytosol] + 2 H2O [cytosol] + NADP+ [cytosol]
   Genes: CYP51A1

13. (No1)
   4,4-dimethyl-14alpha-formyl-5alpha-cholesta-8,24-dien-3beta-ol [cytosol] + NADPH [cytosol] + O2 [cytosol] + 0.044092 prot_Q16850 [extracellular] → 4,4-dimethyl-5alpha-cholesta-8,14,24-trien-3beta-ol [cytosol] + formate [cytosol] + H2O [cytosol] + NADP+ [cytosol]
   Genes: CYP51A1

14. (arm)
   4,4-dimethyl-5alpha-cholesta-8,14,24-trien-3beta-ol + H+ + NADPH → pmet_HMR_1484  (cytosol)
   Genes: LBR or TM7SF2

15. (No1)
   pmet_HMR_1484 [cytosol] + 0.00429 prot_Q14739 [extracellular] → 14-demethyllanosterol [cytosol] + NADP+ [cytosol]
   Genes: LBR

16. (arm)
   14-demethyllanosterol + H+ + NADPH + O2 → pmet_HMR_1490  (cytosol)
   Genes: MSMO1 or FAXDC2

17. (No1)
   pmet_HMR_1490 [cytosol] + 1.177e-05 prot_Q15800 [extracellular] → 4alpha-hydroxymethyl-4beta-methyl-5alpha-cholesta-8,24-dien-3beta-ol [cytosol] + H2O [cytosol] + NADP+ [cytosol]
   Genes: MSMO1

18. (arm)
   4alpha-hydroxymethyl-4beta-methyl-5alpha-cholesta-8,24-dien-3beta-ol + H+ + NADPH + O2 → pmet_HMR_1493  (cytosol)
   Genes: MSMO1 or FAXDC2

19. (No1)
   1.177e-05 prot_Q15800 [extracellular] + pmet_HMR_1493 [cytosol] → 4alpha-formyl-4beta-methyl-5alpha-cholesta-8,24-dien-3beta-ol [cytosol] + 2 H2O [cytosol] + NADP+ [cytosol]
   Genes: MSMO1

20. (arm)
   4alpha-formyl-4beta-methyl-5alpha-cholesta-8,24-dien-3beta-ol + H+ + NADPH + O2 → pmet_HMR_1494  (cytosol)
   Genes: MSMO1 or FAXDC2

21. (No1)
   1.177e-05 prot_Q15800 [extracellular] + pmet_HMR_1494 [cytosol] → 4alpha-carboxy-4beta-methyl-5alpha-cholesta-8,24-dien-3beta-ol [cytosol] + H2O [cytosol] + NADP+ [cytosol]
   Genes: MSMO1

22. (No1)
   4alpha-carboxy-4beta-methyl-5alpha-cholesta-8,24-dien-3beta-ol [cytosol] + NADP+ [cytosol] + 1.1067e-06 prot_Q15738 [extracellular] → 3-keto-4-methylzymosterol [cytosol] + CO2 [cytosol] + H+ [cytosol] + NADPH [cytosol]
   Genes: NSDHL

23. (No1)
   3-keto-4-methylzymosterol [cytosol] + 3 H+ [cytosol] + NADP+ [cytosol] + 4.7893e-05 prot_P56937 [extracellular] → 4alpha-methylzymosterol [cytosol] + NADPH [cytosol]
   Genes: HSD17B7

24. (arm)
   4alpha-methylzymosterol + H+ + NADPH + O2 → pmet_HMR_1502  (cytosol)
   Genes: MSMO1 or FAXDC2

25. (No1)
   1.177e-05 prot_Q15800 [extracellular] + pmet_HMR_1502 [cytosol] → 4alpha-hydroxymethyl-5alpha-cholesta-8,24-dien-3beta-ol [cytosol] + H2O [cytosol] + NADP+ [cytosol]
   Genes: MSMO1

26. (arm)
   4alpha-hydroxymethyl-5alpha-cholesta-8,24-dien-3beta-ol + H+ + NADPH + O2 → pmet_HMR_1503  (cytosol)
   Genes: MSMO1 or FAXDC2

27. (No1)
   1.177e-05 prot_Q15800 [extracellular] + pmet_HMR_1503 [cytosol] → 4alpha-formyl-5alpha-cholesta-8,24-dien-3beta-ol [cytosol] + 2 H2O [cytosol] + NADP+ [cytosol]
   Genes: MSMO1

28. (arm)
   4alpha-formyl-5alpha-cholesta-8,24-dien-3beta-ol + H+ + NADPH + O2 → pmet_HMR_1504  (cytosol)
   Genes: MSMO1 or FAXDC2

29. (No1)
   1.177e-05 prot_Q15800 [extracellular] + pmet_HMR_1504 [cytosol] → 4alpha-carboxy-5alpha-cholesta-8,24-dien-3beta-ol [cytosol] + H2O [cytosol] + NADP+ [cytosol]
   Genes: MSMO1

30. (No1)
   4alpha-carboxy-5alpha-cholesta-8,24-dien-3beta-ol [cytosol] + NADP+ [cytosol] + 1.1067e-06 prot_Q15738 [extracellular] → 5alpha-cholesta-8,24-dien-3-one [cytosol] + CO2 [cytosol] + H+ [cytosol] + NADPH [cytosol]
   Genes: NSDHL

31. (No1)
   5alpha-cholesta-8,24-dien-3-one [cytosol] + H+ [cytosol] + NADPH [cytosol] + 0.00038052 prot_P56937 [extracellular] → NADP+ [cytosol] + zymosterol [cytosol]
   Genes: HSD17B7

32. (No1)
   zymosterol [cytosol] + 0.00065669 prot_Q15125 [extracellular] → 5alpha-cholesta-7,24-dien-3beta-ol [cytosol]
   Genes: EBP

33. (No1)
   5alpha-cholesta-7,24-dien-3beta-ol [cytosol] + H+ [cytosol] + NADPH [cytosol] + O2 [cytosol] + 0.00079365 prot_O75845 [extracellular] → 7-dehydrodesmosterol [cytosol] + 2 H2O [cytosol] + NADP+ [cytosol]
   Genes: SC5D

34. (No1)
   7-dehydrodesmosterol [cytosol] + H+ [cytosol] + NADPH [cytosol] + 0.50547 prot_Q9UBM7 [extracellular] → desmosterol [cytosol] + NADP+ [cytosol]
   Genes: DHCR7

35. (No1)
   desmosterol [cytosol] + H+ [cytosol] + NADPH [cytosol] + 0.0016244 prot_Q15392 [extracellular] → cholesterol [cytosol] + NADP+ [cytosol]
   Genes: DHCR24

36. (No2)
   1.177e-05 prot_Q96IV6 [extracellular] + pmet_HMR_1504 [cytosol] → 4alpha-carboxy-5alpha-cholesta-8,24-dien-3beta-ol [cytosol] + H2O [cytosol] + NADP+ [cytosol]
   Genes: FAXDC2

37. (No2)
   1.177e-05 prot_Q96IV6 [extracellular] + pmet_HMR_1503 [cytosol] → 4alpha-formyl-5alpha-cholesta-8,24-dien-3beta-ol [cytosol] + 2 H2O [cytosol] + NADP+ [cytosol]
   Genes: FAXDC2

38. (No2)
   1.177e-05 prot_Q96IV6 [extracellular] + pmet_HMR_1502 [cytosol] → 4alpha-hydroxymethyl-5alpha-cholesta-8,24-dien-3beta-ol [cytosol] + H2O [cytosol] + NADP+ [cytosol]
   Genes: FAXDC2

39. (reversible) (No1)
   4alpha-methylzymosterol [cytosol] + NADPH [cytosol] + 0.00038052 prot_P56937 [extracellular] → 3-keto-4-methylzymosterol [cytosol] + 3 H+ [cytosol] + NADP+ [cytosol]
   Genes: HSD17B7

40. (No1)
   4alpha-carboxy-4beta-methyl-5alpha-cholesta-8,24-dien-3beta-ol [cytosol] + NAD+ [cytosol] + 1.5288e-07 prot_Q15738 [extracellular] → 3-keto-4-methylzymosterol [cytosol] + CO2 [cytosol] + H+ [cytosol] + NADH [cytosol]
   Genes: NSDHL

41. (No2)
   1.177e-05 prot_Q96IV6 [extracellular] + pmet_HMR_1494 [cytosol] → 4alpha-carboxy-4beta-methyl-5alpha-cholesta-8,24-dien-3beta-ol [cytosol] + H2O [cytosol] + NADP+ [cytosol]
   Genes: FAXDC2

42. (No2)
   1.177e-05 prot_Q96IV6 [extracellular] + pmet_HMR_1493 [cytosol] → 4alpha-formyl-4beta-methyl-5alpha-cholesta-8,24-dien-3beta-ol [cytosol] + 2 H2O [cytosol] + NADP+ [cytosol]
   Genes: FAXDC2

43. (No2)
   pmet_HMR_1490 [cytosol] + 1.177e-05 prot_Q96IV6 [extracellular] → 4alpha-hydroxymethyl-4beta-methyl-5alpha-cholesta-8,24-dien-3beta-ol [cytosol] + H2O [cytosol] + NADP+ [cytosol]
   Genes: FAXDC2

44. (No2)
   pmet_HMR_1484 [cytosol] + 0.00429 prot_O76062 [extracellular] → 14-demethyllanosterol [cytosol] + NADP+ [cytosol]
   Genes: TM7SF2